Path2Models BMID000000140298: Chloroalkane and chloroalkene degradation
Organism: Bartonella tribocorum (strain CIP 105476 / IBS 506)
5 reactions and 2 genes.
The model assigns no subsystems; reactions are grouped by the KEGG pathway of their KEGG reaction, so a group may be only a fragment of its pathway. Arrows are two-way because the pipeline did not curate directions.

- H(+) + NADH(2-) + trans-3-Chloroallyl aldehyde <-> 3-chloroprop-2-en-1-ol + NAD(+) in the intracellular. trans-3-Chloro-2-propene-1-ol:NAD+ oxidoreductase (EC 1.1.1.1), encoded by Btr_1329.
- H(+) + NADH(2-) + cis-3-Chloroallyl aldehyde <-> cis-3-chloroprop-2-en-1-ol + NAD(+) in the intracellular. cis-3-chloro-2-propene-1-ol:NAD+ oxidoreductase (EC 1.1.1.1), encoded by Btr_1329.
- 2 H(+) + NADH(2-) + chloroacetate <-> chloroacetaldehyde + H2O + NAD(+) in the intracellular. Chloroacetaldehyde:NAD+ oxidoreductase (EC 1.2.1.-, 1.2.1.3), encoded by Btr_0571.
- H2O + trans-3-Chloroallyl aldehyde <-> 2 H(+) + 3-chloroacrylate in the intracellular. R05237 (EC 1.2.1.3), encoded by Btr_0571.
- H2O + cis-3-Chloroallyl aldehyde <-> 2 H(+) + cis-3-Chloroacrylic acid in the intracellular. R05238 (EC 1.2.1.3), encoded by Btr_0571.